Arginine and proline metabolism in Leptospira interrogans serogroup Icterohaemorrhagiae serovar Lai (strain IPAV)
Subsystem of Path2Models BMID000000142747, a genome-scale metabolic model of Leptospira interrogans serogroup Icterohaemorrhagiae serovar Lai (strain IPAV). It holds 26 reactions and 17 genes.
The model assigns no subsystems; reactions are grouped by the KEGG pathway of their KEGG reaction, so a group may be only a fragment of its pathway. Arrows are two-way because the pipeline did not curate directions.

1. 2-(Nomega-L-arginino)succinate arginine-lyase (fumarate-forming), EC 4.3.2.1
   L-argininium(1+) + fumarate(2-) ⇌ (N(omega)-L-arginino)succinate(1-)  (intracellular)
   Genes: LIF_A1679
   KEGG R01086

2. L-Citrulline:L-aspartate ligase (AMP-forming), EC 6.3.4.5
   H(+) + diphosphate(3-) + AMP + (N(omega)-L-arginino)succinate(1-) ⇌ L-citrulline zwitterion + ATP + L-aspartate(1-)  (intracellular)
   Genes: LIF_A3320
   KEGG R01954

3. Carbamoyl-phosphate:L-ornithine carbamoyltransferase, EC 2.1.3.3
   H(+) + L-citrulline zwitterion + phosphate ⇌ L-ornithinium(1+) + carbamoyl phosphate(2-)  (intracellular)
   Genes: LIF_A2314
   KEGG R01398

4. N2-Acetyl-L-ornithine:L-glutamate N-acetyltransferase, EC 2.3.1.35
   L-ornithinium(1+) + N-acetyl-L-glutamate(2-) ⇌ N(2)-acetyl-L-ornithine zwitterion + L-glutamate  (intracellular)
   Genes: LIF_A3269
   KEGG R02282

5. N2-Acetyl-L-ornithine amidohydrolase, EC 3.5.1.14, 3.5.1.16
   H2O + N(2)-acetyl-L-ornithine zwitterion ⇌ L-ornithinium(1+) + acetate  (intracellular)
   Genes: LIF_A3269
   KEGG R00669

6. L-Glutamate:ammonia ligase (ADP-forming), EC 6.3.1.2
   H(+) + L-glutamine zwitterion + ADP + phosphate ⇌ NH4(+) + ATP + L-glutamate  (intracellular)
   Genes: LIF_A1058
   KEGG R00253

7. acetyl-CoA:L-glutamate N-acetyltransferase, EC 2.1.4.1, 2.3.1.1
   H(+) + CoA + N-acetyl-L-glutamate(2-) ⇌ acetyl-CoA(4-) + L-glutamate  (intracellular)
   Genes: LIF_A3269
   KEGG R00259

8. L-erythro-4-hydroxyglutamate:2-oxoglutarate aminotransferase, EC 2.6.1.1, 2.6.1.23
   2-oxoglutarate + 4-hydroxy-L-glutamate(1-) ⇌ L-glutamate + D-4-hydroxy-2-oxoglutarate  (intracellular)
   Genes: LIF_A1730
   KEGG R05052

9. D-Aspartate:2-oxoglutarate aminotransferase, EC 2.6.1.21
   4-hydroxy-L-glutamate(1-) + oxaloacetate ⇌ D-4-hydroxy-2-oxoglutarate + D-aspartate(1-)  (intracellular)
   Genes: LIF_A1730
   KEGG R05053

10. ATP:L-glutamate 5-phosphotransferase, EC 2.7.2.11
   ATP + L-glutamate ⇌ L-gamma-glutamyl phosphate(2-) + ADP  (intracellular)
   Genes: LIF_A0699
   KEGG R00239

11. L-glutamate-5-semialdehyde:NADP+ 5-oxidoreductase (phosphorylating), EC 1.2.1.41
   H(+) + L-gamma-glutamyl phosphate(2-) + NADPH ⇌ L-glutamic 5-semialdehyde zwitterion + NADP(+) + phosphate  (intracellular)
   Genes: LIF_A0701
   KEGG R03313

12. N-acetyl-L-glutamate-5-semialdehyde:NADP+ 5-oxidoreductase (phosphrylating), EC 1.2.1.38
   H(+) + N-acetyl-L-gamma-glutamyl phosphate(3-) + NADPH ⇌ 2-acetamido-5-oxopentanoate + NADP(+) + phosphate  (intracellular)
   Genes: LIF_A1775
   KEGG R03443

13. L-Proline:NADP+ 5-oxidoreductase, EC 1.5.1.2
   2 H(+) + (S)-1-pyrroline-5-carboxylate + NADPH ⇌ L-proline + NADP(+)  (intracellular)
   Genes: LIF_A1189
   KEGG R01251

14. trans-4-Hydroxy-L-proline:NADP+ 5-oxidoreductase, EC 1.5.1.12, 1.5.1.2
   H(+) + H(+) + NADPH + 1-pyrroline-3-hydroxy-5-carboxylate ⇌ NADP(+) + trans-4-hydroxy-L-proline zwitterion  (intracellular)
   Genes: LIF_A1189
   KEGG R03293

15. trans-4-Hydroxy-L-proline:NAD+ 5-oxidoreductase, EC 1.5.1.12, 1.5.1.2
   H(+) + H(+) + NADH(2-) + 1-pyrroline-3-hydroxy-5-carboxylate ⇌ NAD(+) + trans-4-hydroxy-L-proline zwitterion  (intracellular)
   Genes: LIF_A1189
   KEGG R03291

16. trans-4-Hydroxy-L-proline:(acceptor) oxidoreductase, EC 1.5.-.-, 1.5.1.12, 1.5.99.8
   H(+) + FADH2 + 1-pyrroline-3-hydroxy-5-carboxylate ⇌ trans-4-hydroxy-L-proline zwitterion + FAD  (intracellular)
   Genes: LIF_A1189
   KEGG R03295

17. L-Proline:NAD+ 5-oxidoreductase, EC 1.5.1.2, 1.5.99.8
   H(+) + H(+) + NADH(2-) + (S)-1-pyrroline-5-carboxylate ⇌ L-proline + NAD(+)  (intracellular)
   Genes: LIF_A1189
   KEGG R01248

18. L-glutamate:NAD+ oxidoreductase (deaminating), EC 1.4.1.2, 1.4.1.3, 1.4.1.4
   H2O + NAD(+) + L-glutamate ⇌ H(+) + NADH(2-) + NH4(+) + 2-oxoglutarate  (intracellular)
   Genes: LIF_A0777 or LIF_A1730
   KEGG R00243

19. L-Glutamate:NADP+ oxidoreductase (deaminating), EC 1.4.1.13, 1.4.1.2, 1.4.1.3, 1.4.1.4
   H2O + NADP(+) + L-glutamate ⇌ H(+) + NH4(+) + 2-oxoglutarate + NADPH  (intracellular)
   Genes: LIF_A0777 or LIF_A1730
   KEGG R00248

20. 4-Guanidinobutanamide amidohydrolase, EC 3.5.1.4
   H2O + 4-guanidiniumylbutanamide(1+) ⇌ 4-guanidinobutanoic acid zwitterion + NH4(+)  (intracellular)
   Genes: LIF_A1072
   KEGG R03180

21. L-Glutamine amidohydrolase, EC 1.4.1.13, 1.4.7.1, 3.5.1.2, 3.5.1.38, 4.3.3.6, 6.3.5.4, 6.3.5.5
   H2O + L-glutamine zwitterion ⇌ NH4(+) + L-glutamate  (intracellular)
   Genes: LIF_A1058
   KEGG R00256

22. L-proline:(acceptor) oxidoreductase, EC 1.5.99.8
   H(+) + AH2 + (S)-1-pyrroline-5-carboxylate ⇌ L-proline + an oxidized electron acceptor  (intracellular)
   Genes: LIF_A1189
   KEGG R01253

23. S-adenosyl-L-methionine carboxy-lyase [(5-deoxy-5-adenosyl)(3-aminopropyl)methylsulfonium-forming], EC 4.1.1.50
   H(+) + S-adenosyl-L-methionine ⇌ CO(2) + S-adenosylmethioninaminium  (intracellular)
   Genes: LIF_B251
   KEGG R00178

24. S-adenosylmethioninamine:putrescine 3-aminopropyltransferase, EC 2.5.1.16
   H(+) + spermidine(3+) + 5'-S-methyl-5'-thioadenosine ⇌ putrescine + S-adenosylmethioninaminium  (intracellular)
   Genes: LIF_A3050 or LIF_B249
   KEGG R01920

25. S-adenosylmethioninamine:spermidine 3-aminopropyltransferase, EC 2.5.1.16, 2.5.1.22
   H(+) + 5'-S-methyl-5'-thioadenosine + spermine(4+) ⇌ spermidine(3+) + S-adenosylmethioninaminium  (intracellular)
   Genes: LIF_A3050 or LIF_B249
   KEGG R02869

26. ATP:N-acetyl-L-glutamate 5-phosphotransferase, EC 2.7.2.8
   ATP + N-acetyl-L-glutamate(2-) ⇌ N-acetyl-L-gamma-glutamyl phosphate(3-) + ADP  (intracellular)
   Genes: LIF_A2203 or LIF_B092
   KEGG R02649

Genes: LIF_A3320, LIF_A1679, LIF_A1058, LIF_A3050, LIF_B249, LIF_B251, LIF_A2314, LIF_A3269, LIF_A2203, LIF_B092, LIF_A1775, LIF_A1189, LIF_A1730, LIF_A1072, LIF_A0699, LIF_A0701, LIF_A0777